One subsystem of AGORA2 Proteus mirabilis PR03, a genome-scale metabolic model of Proteus mirabilis PR03, version 2.01: 3 reactions and 4 genes.
Reactions are grouped by the subsystem they have in other AGORA2 strains.

- H2O + Se-Adenosylselenohomocysteine => Adenosine + Selenohomocysteine in the cytoplasm. Se-Adenosylselenohomocysteine Hydrolase (EC 3.3.1.1), encoded by G420_RS0115325. MetaNetX MNXR4794.
- Selenohomocysteine + L-serine => H2O + Selenocystathionine in the cytoplasm. Selanocystathionine Beta-Synthase (EC 4.2.1.22), encoded by G420_RS0108280. MetaNetX MNXR4803.
- ATP + H2O + Selenide => AMP + phosphate + Selenophosphate in the cytoplasm. Selenophosphate Synthase (EC 2.7.9.3), encoded by G420_RS0115565 or WP_004249057.1. MetaNetX MNXR84186.

Subsystem: Selenoamino acid metabolism